725.21 (emmamglass/Bacterial_Pathogens_GENRE_Database): Limonene and pinene degradation
Organism: Haemophilus influenzae biotype aegyptius
4 reactions and 1 gene.
The model file names no subsystems; reactions are grouped by the subsystem or pathway that their identifiers have in BiGG, VMH, KEGG or MetaCyc, so a group may be only a fragment of its pathway.
Gene identifiers with a prefix, such as kphy:AOZ06_24390, appear to be sequence matches in KEGG and can belong to other species.

1. 4-isopropenyl-7-methyloxepan-2-one lactonohydrolase (rxn14136_c), EC 3.1.1.83
   (4S,7R)-4-Isopropenyl-7-methyl-2-oxo-oxepanone + H2O -> (3S)-6-Hydroxy-3-isopropenyl-heptanoate + H+  (cytosol)
   Genes: kphy:AOZ06_24390

2. Monoterpene Epsilon-Lactone Hydrolase (rxn04259_c), EC 3.1.1.83
   (3S,6S)-6-Isopropenyl-3-methyl-2-oxo-oxepanone -> (5S)-6-Hydroxy-5-isopropenyl-2-methylhexanoate  (cytosol)
   Genes: kphy:AOZ06_24390

3. Monoterpene Epsilon-Lactone Hydrolase (rxn04256_c), EC 3.1.1.83
   (4R,7R)-4-Isopropenyl-7-methyl-2-oxo-oxepanone -> (3R)-6-Hydroxy-3-isopropenyl-heptanoate  (cytosol)
   Genes: kphy:AOZ06_24390

4. Isopropenylmethyloxepan-2-One Lactonohydrolase (rxn04257_c), EC 3.1.1.83
   (3S,6R)-6-Isopropenyl-3-methyl-2-oxo-oxepanone -> (5R)-6-Hydroxy-5-isopropenyl-2-methylhexanoate  (cytosol)
   Genes: kphy:AOZ06_24390